Glycerophospholipid metabolism in Streptococcus pyogenes Alab49
Subsystem of 487215.4 (emmamglass/PATHGENN), a genome-scale metabolic model of Streptococcus pyogenes Alab49. It holds 10 reactions and 9 genes.
The model file names no subsystems; reactions are grouped by the subsystem or pathway that their identifiers have in BiGG, VMH, KEGG or MetaCyc, so a group may be only a fragment of its pathway.
Gene identifiers with a prefix, such as spy:SPy_1964, appear to be sequence matches in KEGG and can belong to other species.

reaction | equation | compartment | EC | gene rule | PMID
rxn06043_c: CTP:phosphatidate cytidyltransferase | CTP + 1,2-diacyl-sn-glycerol 3-phosphate <=> CDP-diacylglycerol + PPi | cytosol | 2.7.7.41 | spy:SPy_1964 | -
rxn06045_c: CDPdiacylglycerol:sn-glycerol-3-phosphate 3-phosphatidyltransferase | Glycerol-3-phosphate + CDP-diacylglycerol <=> Phosphatidylglycerophosphate + CMP + H+ | cytosol | 2.7.8.5 | spg:SpyM3_1847 | -
rxn06080_c: Phosphatidylglycerophosphate phosphohydrolase | H2O + Phosphatidylglycerophosphate <=> Phosphate + Phosphatidylglycerol | cytosol | 3.1.3.27 | spyh:L897_07820 or bpu:BPUM_2891 | -
rxn07267_c: cardiolipin synthase | 2 Phosphatidylglycerol <=> Glycerol + Cardiolipin | cytosol | 2.7.8.- | spg:SpyM3_0852 | -
rxn06090_c: Phsophatidyl-L-serine carboxy-lyase | ps_BS + H+ <=> Phosphatidylethanolamine + CO2 | cytosol | 4.1.1.65 | lbj:LBJ_1632 | -
rxn29959_c: Glycerophosphodiester phosphodiesterase (Glycerophosphoethanolamine) | Glycerophosphoethanolamine + H2O => Aminoethanol + H+ + Glycerol-3-phosphate | cytosol | 3.1.4.2, 3.1.4.46 | spy:SPy_0839 | -
rxn37873_c: 1.1.1.8-RXN | NAD + Glycerol-3-phosphate <=> NADH + H+ + Glycerone-phosphate | cytosol | 1.1.1.8, 1.1.1.94 | stz:SPYALAB49_000227 | -
rxn31786_c: Glycerol-3-Phosphate Dehydrogenase (Nad(P)+)-(Nadp) | NADP + Glycerol-3-phosphate <=> NADPH + H+ + Glycerone-phosphate | cytosol | 1.1.1.94 | stz:SPYALAB49_000227 | -
rxn35164_c: Glycerol-3-Phosphate Oxidase | O2 + Glycerol-3-phosphate => H2O2 + Glycerone-phosphate | cytosol | 1.1.3.21 | stz:SPYALAB49_001423 | -
rxn33398_c: Sn-Glycero-3-Phosphocholine Glycerophosphohydrolase | Glycerophosphocholine + H2O => Choline + H+ + Glycerol-3-phosphate | cytosol | 3.1.4.2, 3.1.4.46 | spy:SPy_0839 | -

Genes: spg:SpyM3_0852, spy:SPy_1964, lbj:LBJ_1632, spg:SpyM3_1847, stz:SPYALAB49_000227, spy:SPy_0839, spyh:L897_07820, bpu:BPUM_2891, stz:SPYALAB49_001423